Pyrimidine metabolism in an organism or community that the file does not name
Subsystem of SRR9220699.asm1 (Gibbons-Lab/2021_microbiome_course_data), a genome-scale metabolic model of an organism or community that the file does not name. It holds 9 reactions and 6 genes.
The model file names no subsystems; reactions are grouped by the subsystem or pathway that their identifiers have in BiGG, VMH, KEGG or MetaCyc, so a group may be only a fragment of its pathway.

1. DCMP deaminase (DCMPDA), EC 3.5.4.12
   DCMP + H2O + H+ => DUMP + Ammonium  (cytosol)
   Genes: k141_49_18

2. Dihydropyrimidinase (DHPD), EC 3.5.2.2
   5,6-dihydrouracil + H2O => N-Carbamoyl-beta-alanine + H+  (cytosol)
   Genes: k141_112_17

3. Beta-ureidopropionase (BUPN), EC 3.5.1.6
   N-Carbamoyl-beta-alanine + H2O + 2 H+ => Beta-Alanine + CO2 + Ammonium  (cytosol)

4. Pyrimidine-nucleoside phosphorylase (cytosine) (PYNP1), EC 2.4.2.2
   Cytosine + Alpha-D-Ribose 1-phosphate <=> Cytidine + Phosphate  (cytosol)
   Genes: k141_119_19

5. ITP:cytidine 5'-phosphotransferase (ITCY), EC 2.7.1.48
   Cytidine + ITP => CMP + H+ + IDP  (cytosol)
   Genes: k141_112_69

6. Pyruvate kinase(5) (PYK5), EC 2.7.1.40
   H+ + IDP + Phosphoenolpyruvate => ITP + Pyruvate  (cytosol)
   Genes: k141_61_10

7. Uridine kinase (ITP:Uridine) (URIK3), EC 2.7.1.48
   ITP + Uridine => H+ + IDP + UMP  (cytosol)
   Genes: k141_112_69

8. RNTR3_2
   CTP + Reduced FMN => DCTP + FMN C17H19N4O9P + H2O  (cytosol)
   Genes: k141_61_277

9. RNTR4_2
   Reduced FMN + UTP => DUTP + FMN C17H19N4O9P + H2O  (cytosol)
   Genes: k141_61_277

Genes: k141_49_18, k141_112_17, k141_112_69, k141_61_10, k141_119_19, k141_61_277